1475-2859-12-118-s6 (pvilaca/metabolicmodels): Exchange and demand reactions
Organism: an organism or community that the file does not name
97 reactions.

Boundary reactions, cytosol, leaves the system: (2R,4S)-2-methyl-2,3,3,4-tetrahydroxytetrahydrofuran; Succinate.
Boundary reactions, extracellular space, leaves the system: Acetate; D-Alanine; D-Alanyl-D-alanine; Allantoin; L-Arabinose; alpha-L-Arabinan (3 subunits); L-Arginine; L-Asparagine; L-Aspartate; (R,R)-2,3-Butanediol; butanol; Butyrate (n-C4:0); L-Citrulline; Carbon monoxide; Cytosine; L-Cysteine; Ethanol; Formate; D-Fructose; D-Galactose; D-Galactonate; D-Galacturonate; D-Glucose; D-Gluconate; D-Glucuronate; L-Glutamine; L-Glutamate; Glycine; Glycine betaine; Glycerol; L-Histidine; L-Isoleucine; D-Lactate; L-Lactate; L-Leucine; L-Lysine; Maltose; Maltohexaose; Maltotriose; D-Mannose; L-Methionine; two linked disacharide tetrapeptide and tripeptide murein units (uncrosslinked, middle of chain); two linked disacharide tetrapeptide murein units (uncrosslinked, middle of chain); two disacharide linked murein units, tetrapeptide corsslinked tetrapeptide (A2pm->D-ala) (middle of chain); three disacharide linked murein units (tetrapeptide crosslinked tetrapeptide (A2pm->D-ala) & tetrapeptide corsslinked tetrapeptide (A2pm->D-ala)) (middle of chain); two linked disacharide pentapeptide and tripeptide murein units (uncrosslinked, middle of chain); two linked disacharide pentapeptide and tetrapeptide murein units (uncrosslinked, middle of chain); two linked disacharide pentapeptide murein units (uncrosslinked, middle of chain); three linked disacharide pentapeptide murein units (uncrosslinked, middle of chain); two disacharide linked murein units, pentapeptide corsslinked tripeptide (A2pm->A2pm) (middle of chain); two disacharide linked murein units, pentapeptide crosslinked tetrapeptide (A2pm->D-ala) (middle of chain); three disacharide linked murein units (pentapeptide crosslinked tetrapeptide (A2pm->D-ala) tetrapeptide corsslinked tetrapeptide (A2pm->D-ala)) (middle of chain); Nitrite; Nitrate; L-Proline; Putrescine; Pyridoxine; Pyruvate; D-Ribose; L-Rhamnose; D-Serine; L-Serine; Spermidine; Taurine; L-Tryptophan; Undecaprenyl-diphospho-N-acetylmuramoyl-(N-acetylglucosamine)-L-ala-D-glu-meso-2,6-diaminopimeloyl-D-ala-D-ala; Undecaprenyl diphosphate; Undecaprenyl phosphate; Uracil; L-Valine; Xanthine; D-Xylose.
Boundary reactions, extracellular space, both ways: Biotin; Calcium; Chloride; CO2; Co2+; Cu2+; Fe2+; Folate; H+; H2; H2O; potassium; magnesium; Mn2+; Molybdate; Sodium; Ammonium; nickel; Phosphate; Riboflavin; Sulfate; Thiamin; Zinc.